Biosynthesis of secondary metabolites - Bacillus sp. SD-4 (part 1 of 3)
KEGG pathway basd01110
Organism: Bacillus sp. SD-4 (Prokaryotes > Bacteria > Bacilli > Bacillus)
Projected from a reference pathway through KEGG orthologs, so not all of it need apply to this organism.
Class: Pathway map

Valine/isoleucine biosynthesis, pyruvate => valine / 2-oxobutanoate => isoleucine (module M00019, complete in this genome):
Step 1: Pyruvate <=> (S)-2-Acetolactate. (S)-2-Acetolactate + CO2 <=> 2 Pyruvate (R00226, EC 2.2.1.6). Catalysed by acetolactate synthase I/II/III large subunit: ilvB (LCG60_13420), alsS (LCG60_16835), ilvB (LCG60_22085); acetolactate synthase I/III small subunit: LCG60_13415, ilvN (LCG60_22080).
Step 2: (S)-2-Acetolactate <=> 3-Hydroxy-3-methyl-2-oxobutanoic acid (R05071, EC 1.1.1.86). Catalysed by ketol-acid reductoisomerase: ilvC (LCG60_13410), ilvC (LCG60_22075).
Step 3: 3-Hydroxy-3-methyl-2-oxobutanoic acid <=> (R)-2,3-Dihydroxy-3-methylbutanoate. (R)-2,3-Dihydroxy-3-methylbutanoate + NADP+ <=> 3-Hydroxy-3-methyl-2-oxobutanoic acid + NADPH + H+ (R04440, EC 1.1.1.86). Catalysed by ketol-acid reductoisomerase: ilvC.
Alternative to steps 2-3: (S)-2-Acetolactate => (R)-2,3-Dihydroxy-3-methylbutanoate. (R)-2,3-Dihydroxy-3-methylbutanoate + NADP+ <=> (S)-2-Acetolactate + NADPH + H+ (R04439, EC 1.1.1.86). Catalysed by ketol-acid reductoisomerase: ilvC.
Step 4: (R)-2,3-Dihydroxy-3-methylbutanoate <=> 3-Methyl-2-oxobutanoic acid. (R)-2,3-Dihydroxy-3-methylbutanoate <=> 3-Methyl-2-oxobutanoic acid + H2O (R04441, EC 4.2.1.9). Catalysed by dihydroxy-acid dehydratase: ilvD (LCG60_13405).
Step 5: 3-Methyl-2-oxobutanoic acid <=> L-Valine. L-Valine + 2-Oxoglutarate <=> 3-Methyl-2-oxobutanoic acid + L-Glutamate (R01214, EC 2.6.1.42). Catalysed by branched-chain amino acid aminotransferase: ilvE (LCG60_13425), ilvE (LCG60_22090).
Step 6: New starting compound: 2-Oxobutanoate <=> (S)-2-Aceto-2-hydroxybutanoate. Pyruvate + 2-Oxobutanoate <=> (S)-2-Aceto-2-hydroxybutanoate + CO2 (R08648, EC 2.2.1.6). Catalysed by acetolactate synthase I/II/III large subunit: ilvB, alsS; acetolactate synthase I/III small subunit: LCG60_13415, ilvN.
Step 7: (S)-2-Aceto-2-hydroxybutanoate <=> (R)-3-Hydroxy-3-methyl-2-oxopentanoate (R05069, EC 1.1.1.86). Catalysed by ketol-acid reductoisomerase: ilvC.
Step 8: (R)-3-Hydroxy-3-methyl-2-oxopentanoate <=> (R)-2,3-Dihydroxy-3-methylpentanoate. (R)-2,3-Dihydroxy-3-methylpentanoate + NADP+ <=> (R)-3-Hydroxy-3-methyl-2-oxopentanoate + NADPH + H+ (R05068, EC 1.1.1.86). Catalysed by ketol-acid reductoisomerase: ilvC.
Step 9: (R)-2,3-Dihydroxy-3-methylpentanoate <=> (S)-3-Methyl-2-oxopentanoic acid. (R)-2,3-Dihydroxy-3-methylpentanoate <=> (S)-3-Methyl-2-oxopentanoic acid + H2O (R05070, EC 4.2.1.9). Catalysed by dihydroxy-acid dehydratase: ilvD.
Step 10: (S)-3-Methyl-2-oxopentanoic acid <=> L-Isoleucine. L-Isoleucine + 2-Oxoglutarate <=> (S)-3-Methyl-2-oxopentanoic acid + L-Glutamate (R02199, EC 2.6.1.42). Catalysed by branched-chain amino acid aminotransferase: ilvE.

Histidine biosynthesis, PRPP => histidine (module M00026, complete in this genome):
Step 1: 5-Phospho-alpha-D-ribose 1-diphosphate <=> 1-(5-Phospho-D-ribosyl)-ATP. 1-(5-Phospho-D-ribosyl)-ATP + Diphosphate <=> ATP + 5-Phospho-alpha-D-ribose 1-diphosphate (R01071, EC 2.4.2.17). Catalysed by ATP phosphoribosyltransferase: hisG (LCG60_22045); ATP phosphoribosyltransferase regulatory subunit: hisZ (LCG60_22050).
Step 2: 1-(5-Phospho-D-ribosyl)-ATP <=> Phosphoribosyl-AMP. 1-(5-Phospho-D-ribosyl)-ATP + H2O <=> Phosphoribosyl-AMP + Diphosphate (R04035, EC 3.6.1.31). Catalysed by phosphoribosyl-ATP pyrophosphohydrolase: hisE (LCG60_22010).
Step 3: Phosphoribosyl-AMP <=> 5-(5-Phospho-D-ribosylaminoformimino)-1-(5-phosphoribosyl)-imidazole-4-carboxamide. Phosphoribosyl-AMP + H2O <=> 5-(5-Phospho-D-ribosylaminoformimino)-1-(5-phosphoribosyl)-imidazole-4-carboxamide (R04037, EC 3.5.4.19). Catalysed by phosphoribosyl-AMP cyclohydrolase: hisI (LCG60_22015).
Step 4: 5-(5-Phospho-D-ribosylaminoformimino)-1-(5-phosphoribosyl)-imidazole-4-carboxamide <=> N-(5'-Phospho-D-1'-ribulosylformimino)-5-amino-1-(5''-phospho-D-ribosyl)-4-imidazolecarboxamide (R04640, EC 5.3.1.16). Catalysed by phosphoribosylformimino-5-aminoimidazole carboxamide ribotide isomerase: hisA (LCG60_22025).
Step 5: N-(5'-Phospho-D-1'-ribulosylformimino)-5-amino-1-(5''-phospho-D-ribosyl)-4-imidazolecarboxamide <=> D-erythro-1-(Imidazol-4-yl)glycerol 3-phosphate. N-(5'-Phospho-D-1'-ribulosylformimino)-5-amino-1-(5''-phospho-D-ribosyl)-4-imidazolecarboxamide + L-Glutamine <=> D-erythro-1-(Imidazol-4-yl)glycerol 3-phosphate + 1-(5'-Phosphoribosyl)-5-amino-4-imidazolecarboxamide + L-Glutamate (R04558, EC 4.3.2.10). Catalysed by imidazole glycerol-phosphate synthase subunit HisF: hisF (LCG60_22020); imidazole glycerol-phosphate synthase subunit HisH: hisH (LCG60_22030).
Step 6: D-erythro-1-(Imidazol-4-yl)glycerol 3-phosphate <=> 3-(Imidazol-4-yl)-2-oxopropyl phosphate. D-erythro-1-(Imidazol-4-yl)glycerol 3-phosphate <=> 3-(Imidazol-4-yl)-2-oxopropyl phosphate + H2O (R03457, EC 4.2.1.19). Catalysed by imidazoleglycerol-phosphate dehydratase: hisB (LCG60_22035).
Step 7: 3-(Imidazol-4-yl)-2-oxopropyl phosphate <=> L-Histidinol phosphate. L-Histidinol phosphate + 2-Oxoglutarate <=> 3-(Imidazol-4-yl)-2-oxopropyl phosphate + L-Glutamate (R03243, EC 2.6.1.9). Catalysed by histidinol-phosphate aminotransferase: hisC (LCG60_08115), hisC (LCG60_21490).
Step 8: L-Histidinol phosphate <=> L-Histidinol. L-Histidinol phosphate + H2O <=> L-Histidinol + Orthophosphate (R03013, EC 3.1.3.15). Catalysed by histidinol-phosphatase (PHP family): LCG60_22005.
Step 9: L-Histidinol <=> L-Histidinal. L-Histidinol + NAD+ <=> L-Histidinal + NADH + H+ (R03012, EC 1.1.1.23). Catalysed by histidinol dehydrogenase: hisD (LCG60_22040).
Step 10: L-Histidinal <=> L-Histidine. L-Histidinal + H2O + NAD+ <=> L-Histidine + NADH + H+ (R01163, EC 1.1.1.23). Catalysed by histidinol dehydrogenase: hisD.

Riboflavin biosynthesis, plants and bacteria, GTP => riboflavin/FMN/FAD (module M00125, complete in this genome):
Step 1: GTP <=> 2,5-Diamino-6-(5-phospho-D-ribosylamino)pyrimidin-4(3H)-one. GTP + 4 H2O <=> Formate + 2,5-Diamino-6-(5-phospho-D-ribosylamino)pyrimidin-4(3H)-one + 2 Orthophosphate (R00425, EC 3.5.4.25). Catalysed by GTP cyclohydrolase II: LCG60_06060; 3,4-dihydroxy 2-butanone 4-phosphate synthase / GTP cyclohydrolase II: ribBA (LCG60_01675).
Step 2: 2,5-Diamino-6-(5-phospho-D-ribosylamino)pyrimidin-4(3H)-one <=> 5-Amino-6-(5'-phosphoribosylamino)uracil. 2,5-Diamino-6-(5-phospho-D-ribosylamino)pyrimidin-4(3H)-one + H2O <=> 5-Amino-6-(5'-phosphoribosylamino)uracil + Ammonia (R03459, EC 3.5.4.26). Catalysed by diaminohydroxyphosphoribosylaminopyrimidine deaminase / 5-amino-6-(5-phosphoribosylamino)uracil reductase: ribD (LCG60_01665), ribD (LCG60_06065).
Step 3: 5-Amino-6-(5'-phosphoribosylamino)uracil <=> 5-Amino-6-(5'-phospho-D-ribitylamino)uracil. 5-Amino-6-(5'-phospho-D-ribitylamino)uracil + NADP+ <=> 5-Amino-6-(5'-phosphoribosylamino)uracil + NADPH + H+ (R03458, EC 1.1.1.193). Catalysed by diaminohydroxyphosphoribosylaminopyrimidine deaminase / 5-amino-6-(5-phosphoribosylamino)uracil reductase: ribD.
Step 4: 5-Amino-6-(5'-phospho-D-ribitylamino)uracil <=> 5-Amino-6-(1-D-ribitylamino)uracil. 5-Amino-6-(5'-phospho-D-ribitylamino)uracil + H2O <=> 5-Amino-6-(1-D-ribitylamino)uracil + Orthophosphate (R07280, EC 3.1.3.104). Catalysed by 5-amino-6-(5-phospho-D-ribitylamino)uracil phosphatase: LCG60_15470.
Step 5: New starting compound: D-Ribulose 5-phosphate <=> L-3,4-Dihydroxybutan-2-one 4-phosphate. D-Ribulose 5-phosphate <=> L-3,4-Dihydroxybutan-2-one 4-phosphate + Formate (R07281, EC 4.1.99.12). Catalysed by 3,4-dihydroxy 2-butanone 4-phosphate synthase / GTP cyclohydrolase II: ribBA.
Step 6: 5-Amino-6-(1-D-ribitylamino)uracil + L-3,4-Dihydroxybutan-2-one 4-phosphate <=> 6,7-Dimethyl-8-(D-ribityl)lumazine. 5-Amino-6-(1-D-ribitylamino)uracil + L-3,4-Dihydroxybutan-2-one 4-phosphate <=> 6,7-Dimethyl-8-(D-ribityl)lumazine + 2 H2O + Orthophosphate (R04457, EC 2.5.1.78). Catalysed by 6,7-dimethyl-8-ribityllumazine synthase: ribH (LCG60_01680).
Step 7: 6,7-Dimethyl-8-(D-ribityl)lumazine <=> Riboflavin. 2 6,7-Dimethyl-8-(D-ribityl)lumazine <=> Riboflavin + 5-Amino-6-(1-D-ribitylamino)uracil (R00066, EC 2.5.1.9). Catalysed by riboflavin synthase: ribE (LCG60_01670).
Step 8: Riboflavin <=> FMN. ATP + Riboflavin <=> ADP + FMN (R00549, EC 2.7.1.26). Catalysed by riboflavin kinase / FMN adenylyltransferase: ribF (LCG60_00140), LCG60_12295.
Step 9: FMN <=> FAD. ATP + FMN <=> Diphosphate + FAD (R00161, EC 2.7.7.2). Catalysed by riboflavin kinase / FMN adenylyltransferase: ribF, LCG60_12295.

Menaquinone biosynthesis, chorismate (+ polyprenyl-PP) => menaquinol (module M00116, complete in this genome):
Step 1: Chorismate <=> Isochorismate (R01717, EC 5.4.4.2). Catalysed by isochorismate synthase: dhbC (LCG60_10925); menaquinone-specific isochorismate synthase: LCG60_05325.
Step 2: Isochorismate <=> 2-Succinyl-5-enolpyruvyl-6-hydroxy-3-cyclohexene-1-carboxylate. Isochorismate + 2-Oxoglutarate <=> 2-Succinyl-5-enolpyruvyl-6-hydroxy-3-cyclohexene-1-carboxylate + CO2 (R08165, EC 2.2.1.9). Catalysed by 2-succinyl-5-enolpyruvyl-6-hydroxy-3-cyclohexene-1-carboxylate synthase: menD (LCG60_05320).
Step 3: 2-Succinyl-5-enolpyruvyl-6-hydroxy-3-cyclohexene-1-carboxylate <=> (1R,6R)-6-Hydroxy-2-succinylcyclohexa-2,4-diene-1-carboxylate. 2-Succinyl-5-enolpyruvyl-6-hydroxy-3-cyclohexene-1-carboxylate <=> (1R,6R)-6-Hydroxy-2-succinylcyclohexa-2,4-diene-1-carboxylate + Pyruvate (R08166, EC 4.2.99.20). Catalysed by 2-succinyl-6-hydroxy-2,4-cyclohexadiene-1-carboxylate synthase: menH (LCG60_05315).
Step 4: (1R,6R)-6-Hydroxy-2-succinylcyclohexa-2,4-diene-1-carboxylate <=> 2-Succinylbenzoate. 2-Succinylbenzoate + H2O <=> (1R,6R)-6-Hydroxy-2-succinylcyclohexa-2,4-diene-1-carboxylate (R04031, EC 4.2.1.113). Catalysed by o-succinylbenzoate synthase: menC (LCG60_05300).
Step 5: 2-Succinylbenzoate <=> 2-Succinylbenzoyl-CoA. ATP + 2-Succinylbenzoate + CoA <=> AMP + Diphosphate + 2-Succinylbenzoyl-CoA (R04030, EC 6.2.1.26). Catalysed by o-succinylbenzoate---CoA ligase: LCG60_05305.
Step 6: 2-Succinylbenzoyl-CoA <=> 1,4-Dihydroxy-2-naphthoyl-CoA. 2-Succinylbenzoyl-CoA <=> 1,4-Dihydroxy-2-naphthoyl-CoA + H2O (R07263, EC 4.1.3.36). Catalysed by naphthoate synthase: menB (LCG60_05310).
Step 7: 1,4-Dihydroxy-2-naphthoyl-CoA <=> 1,4-Dihydroxy-2-naphthoate. 1,4-Dihydroxy-2-naphthoyl-CoA + H2O <=> 1,4-Dihydroxy-2-naphthoate + CoA (R07262, EC 3.1.2.28). Catalysed by 1,4-dihydroxy-2-naphthoyl-CoA hydrolase: LCG60_17655.
Step 8: 1,4-Dihydroxy-2-naphthoate + all-trans-Polyprenyl diphosphate <=> Demethylmenaquinol. all-trans-Polyprenyl diphosphate + 1,4-Dihydroxy-2-naphthoate <=> Demethylmenaquinol + Diphosphate + CO2 (R10757, EC 2.5.1.74). Catalysed by 1,4-dihydroxy-2-naphthoate polyprenyltransferase: LCG60_05330, menA (LCG60_07080).
Step 9: Demethylmenaquinol <=> Menaquinol. Demethylmenaquinol + S-Adenosyl-L-methionine <=> Menaquinol + S-Adenosyl-L-homocysteine (R09736, EC 2.1.1.163). Catalysed by demethylmenaquinone methyltransferase / 2-methoxy-6-polyprenyl-1,4-benzoquinol methylase: menG (LCG60_21515), LCG60_30525.

C5 isoprenoid biosynthesis, non-mevalonate pathway (module M00096, complete in this genome):
Step 1: D-Glyceraldehyde 3-phosphate + Pyruvate <=> 1-Deoxy-D-xylulose 5-phosphate. Pyruvate + D-Glyceraldehyde 3-phosphate <=> 1-Deoxy-D-xylulose 5-phosphate + CO2 (R05636, EC 2.2.1.7). Catalysed by 1-deoxy-D-xylulose-5-phosphate synthase: dxs (LCG60_01990).
Step 2: 1-Deoxy-D-xylulose 5-phosphate <=> 2-C-Methyl-D-erythritol 4-phosphate. 2-C-Methyl-D-erythritol 4-phosphate + NADP+ <=> 1-Deoxy-D-xylulose 5-phosphate + NADPH + H+ (R05688, EC 1.1.1.267). Catalysed by 1-deoxy-D-xylulose-5-phosphate reductoisomerase: dxr (LCG60_00200), LCG60_06270.
Step 3: 2-C-Methyl-D-erythritol 4-phosphate <=> 4-(Cytidine 5'-diphospho)-2-C-methyl-D-erythritol. 2-C-Methyl-D-erythritol 4-phosphate + CTP <=> 4-(Cytidine 5'-diphospho)-2-C-methyl-D-erythritol + Diphosphate (R05633, EC 2.7.7.60). Catalysed by 2-C-methyl-D-erythritol 4-phosphate cytidylyltransferase: ispD (LCG60_26600).
Step 4: 4-(Cytidine 5'-diphospho)-2-C-methyl-D-erythritol <=> 2-Phospho-4-(cytidine 5'-diphospho)-2-C-methyl-D-erythritol. 4-(Cytidine 5'-diphospho)-2-C-methyl-D-erythritol + ATP <=> 2-Phospho-4-(cytidine 5'-diphospho)-2-C-methyl-D-erythritol + ADP (R05634, EC 2.7.1.148). Catalysed by 4-diphosphocytidyl-2-C-methyl-D-erythritol kinase: ispE (LCG60_26815).
Step 5: 2-Phospho-4-(cytidine 5'-diphospho)-2-C-methyl-D-erythritol <=> 2-C-Methyl-D-erythritol 2,4-cyclodiphosphate. 2-Phospho-4-(cytidine 5'-diphospho)-2-C-methyl-D-erythritol <=> 2-C-Methyl-D-erythritol 2,4-cyclodiphosphate + CMP (R05637, EC 4.6.1.12). Catalysed by 2-C-methyl-D-erythritol 2,4-cyclodiphosphate synthase: ispF (LCG60_26595).
Step 6: 2-C-Methyl-D-erythritol 2,4-cyclodiphosphate <=> 1-Hydroxy-2-methyl-2-butenyl 4-diphosphate. 2-C-Methyl-D-erythritol 2,4-cyclodiphosphate + 2 Reduced ferredoxin <=> 1-Hydroxy-2-methyl-2-butenyl 4-diphosphate + H2O + 2 Oxidized ferredoxin (R08689, EC 1.17.7.1). Catalysed by (E)-4-hydroxy-3-methylbut-2-enyl-diphosphate synthase: ispG (LCG60_02500). Alternatively: 1-Hydroxy-2-methyl-2-butenyl 4-diphosphate + H2O + Oxidized flavodoxin <=> 2-C-Methyl-D-erythritol 2,4-cyclodiphosphate + Reduced flavodoxin (R10859, EC 1.17.7.3). Catalysed by (E)-4-hydroxy-3-methylbut-2-enyl-diphosphate synthase: ispG.
Step 7: 1-Hydroxy-2-methyl-2-butenyl 4-diphosphate <=> Isopentenyl diphosphate. 1-Hydroxy-2-methyl-2-butenyl 4-diphosphate + 2 Reduced ferredoxin + 2 H+ <=> Isopentenyl diphosphate + 2 Oxidized ferredoxin + H2O (R05884, EC 1.17.7.4). Catalysed by 4-hydroxy-3-methylbut-2-en-1-yl diphosphate reductase: ispH (LCG60_02545).
Step 8: Isopentenyl diphosphate <=> Dimethylallyl diphosphate (R01123, EC 5.3.3.2). Catalysed by isopentenyl-diphosphate Delta-isomerase: LCG60_21585.

Lysine biosynthesis, DAP aminotransferase pathway, aspartate => lysine (module M00527, complete in this genome):
Step 1: L-Aspartate <=> 4-Phospho-L-aspartate. ATP + L-Aspartate <=> ADP + 4-Phospho-L-aspartate (R00480, EC 2.7.2.4). Catalysed by aspartate kinase: LCG60_13560, dapG (LCG60_24105).
Step 2: 4-Phospho-L-aspartate <=> L-Aspartate 4-semialdehyde. L-Aspartate 4-semialdehyde + Orthophosphate + NADP+ <=> 4-Phospho-L-aspartate + NADPH + H+ (R02291, EC 1.2.1.11). Catalysed by aspartate-semialdehyde dehydrogenase: LCG60_10625, asd (LCG60_24100).
Step 3: L-Aspartate 4-semialdehyde <=> (2S,4S)-4-Hydroxy-2,3,4,5-tetrahydrodipicolinate. L-Aspartate 4-semialdehyde + Pyruvate <=> (2S,4S)-4-Hydroxy-2,3,4,5-tetrahydrodipicolinate + H2O (R10147, EC 4.3.3.7). Catalysed by 4-hydroxy-tetrahydrodipicolinate synthase: dapA (LCG60_08715), dapA (LCG60_24110).
Step 4: (2S,4S)-4-Hydroxy-2,3,4,5-tetrahydrodipicolinate <=> 2,3,4,5-Tetrahydrodipicolinate. 2,3,4,5-Tetrahydrodipicolinate + NAD+ + H2O <=> (2S,4S)-4-Hydroxy-2,3,4,5-tetrahydrodipicolinate + NADH + H+ (R04198, EC 1.17.1.8). Catalysed by 4-hydroxy-tetrahydrodipicolinate reductase: dapB (LCG60_21420). Alternatively: 2,3,4,5-Tetrahydrodipicolinate + NADP+ + H2O <=> (2S,4S)-4-Hydroxy-2,3,4,5-tetrahydrodipicolinate + NADPH + H+ (R04199, EC 1.17.1.8). Catalysed by 4-hydroxy-tetrahydrodipicolinate reductase: dapB.
Step 5: 2,3,4,5-Tetrahydrodipicolinate <=> LL-2,6-Diaminoheptanedioate. LL-2,6-Diaminoheptanedioate + 2-Oxoglutarate <=> 2,3,4,5-Tetrahydrodipicolinate + L-Glutamate + H2O (R07613, EC 2.6.1.83). Catalysed by LL-diaminopimelate aminotransferase: LCG60_08380.
Step 6: LL-2,6-Diaminoheptanedioate <=> meso-2,6-Diaminoheptanedioate (R02735, EC 5.1.1.7). Catalysed by diaminopimelate epimerase: dapF (LCG60_17795).
Step 7: meso-2,6-Diaminoheptanedioate <=> L-Lysine. meso-2,6-Diaminoheptanedioate <=> L-Lysine + CO2 (R00451, EC 4.1.1.20). Catalysed by diaminopimelate decarboxylase: lysA (LCG60_21975).

Siroheme biosynthesis, glutamyl-tRNA => siroheme (module M00846, complete in this genome):
Step 1: L-Glutamyl-tRNA(Glu) <=> (S)-4-Amino-5-oxopentanoate. L-Glutamyl-tRNA(Glu) + NADPH + H+ <=> (S)-4-Amino-5-oxopentanoate + tRNA(Glu) + NADP+ (R04109, EC 1.2.1.70). Catalysed by glutamyl-tRNA reductase: hemA (LCG60_03420).
Step 2: (S)-4-Amino-5-oxopentanoate <=> 5-Aminolevulinate. 5-Aminolevulinate <=> (S)-4-Amino-5-oxopentanoate (R02272, EC 5.4.3.8). Catalysed by glutamate-1-semialdehyde 2,1-aminomutase: hemL (LCG60_03395), hemL (LCG60_25375).
Step 3: 5-Aminolevulinate <=> Porphobilinogen. 2 5-Aminolevulinate <=> Porphobilinogen + 2 H2O (R00036, EC 4.2.1.24). Catalysed by porphobilinogen synthase: hemB (LCG60_03400).
Step 4: Porphobilinogen <=> Hydroxymethylbilane. 4 Porphobilinogen + H2O <=> Hydroxymethylbilane + 4 Ammonia (R00084, EC 2.5.1.61). Catalysed by hydroxymethylbilane synthase: hemC (LCG60_03410).
Step 5: Hydroxymethylbilane <=> Uroporphyrinogen III. Hydroxymethylbilane <=> Uroporphyrinogen III + H2O (R03165, EC 4.2.1.75). Catalysed by uroporphyrinogen-III synthase: hemD (LCG60_03405); uroporphyrinogen III methyltransferase / synthase: LCG60_11885.
Step 6: Uroporphyrinogen III <=> Precorrin 2. 2 S-Adenosyl-L-methionine + Uroporphyrinogen III <=> 2 S-Adenosyl-L-homocysteine + Precorrin 2 (R03194, EC 2.1.1.107). Catalysed by uroporphyrin-III C-methyltransferase: cobA (LCG60_21940); uroporphyrinogen III methyltransferase / synthase: LCG60_11885.
Step 7: Precorrin 2 <=> Sirohydrochlorin. Precorrin 2 + NAD+ <=> Sirohydrochlorin + NADH + H+ (R03947, EC 1.3.1.76). Catalysed by precorrin-2 dehydrogenase: LCG60_11895, LCG60_21930.
Step 8: Sirohydrochlorin <=> Siroheme. Siroheme + 2 H+ <=> Fe2+ + Sirohydrochlorin (R02864, EC 4.99.1.4). Catalysed by sirohydrochlorin ferrochelatase: LCG60_21935.

Shikimate pathway, phosphoenolpyruvate + erythrose-4P => chorismate (module M00022, complete in this genome):
Step 1: Phosphoenolpyruvate + D-Erythrose 4-phosphate <=> 2-Dehydro-3-deoxy-D-arabino-heptonate 7-phosphate. Phosphoenolpyruvate + D-Erythrose 4-phosphate + H2O <=> 2-Dehydro-3-deoxy-D-arabino-heptonate 7-phosphate + Orthophosphate (R01826, EC 2.5.1.54). Catalysed by 3-deoxy-7-phosphoheptulonate synthase / chorismate mutase: LCG60_08105.
Step 2: 2-Dehydro-3-deoxy-D-arabino-heptonate 7-phosphate <=> 3-Dehydroquinate. 2-Dehydro-3-deoxy-D-arabino-heptonate 7-phosphate <=> 3-Dehydroquinate + Orthophosphate (R03083, EC 4.2.3.4). Catalysed by 3-dehydroquinate synthase: aroB (LCG60_21495).
Step 3: 3-Dehydroquinate <=> 3-Dehydroshikimate. 3-Dehydroquinate <=> 3-Dehydroshikimate + H2O (R03084, EC 4.2.1.10). Catalysed by 3-dehydroquinate dehydratase II: aroQ (LCG60_02105).
Step 4: 3-Dehydroshikimate <=> Shikimate. Shikimate + NADP+ <=> 3-Dehydroshikimate + NADPH + H+ (R02413, EC 1.1.1.25). Catalysed by shikimate dehydrogenase: aroE (LCG60_02765).
Step 5: Shikimate <=> Shikimate 3-phosphate. ATP + Shikimate <=> ADP + Shikimate 3-phosphate (R02412, EC 2.7.1.71). Catalysed by shikimate kinase: aroK (LCG60_02285).
Step 6: Shikimate 3-phosphate <=> 5-O-(1-Carboxyvinyl)-3-phosphoshikimate. Phosphoenolpyruvate + Shikimate 3-phosphate <=> Orthophosphate + 5-O-(1-Carboxyvinyl)-3-phosphoshikimate (R03460, EC 2.5.1.19). Catalysed by 3-phosphoshikimate 1-carboxyvinyltransferase: aroA (LCG60_08125).
Step 7: 5-O-(1-Carboxyvinyl)-3-phosphoshikimate <=> Chorismate. 5-O-(1-Carboxyvinyl)-3-phosphoshikimate <=> Chorismate + Orthophosphate (R01714, EC 4.2.3.5). Catalysed by chorismate synthase: aroC (LCG60_08110), aroC (LCG60_21500).

Tryptophan biosynthesis, chorismate => tryptophan (module M00023, complete in this genome):
Step 1: Chorismate <=> Anthranilate. Chorismate + Ammonia <=> Anthranilate + Pyruvate + H2O (R00985, EC 4.1.3.27). Catalysed by anthranilate synthase component I: trpE (LCG60_15145); anthranilate synthase component II: LCG60_15140. Alternatively: Chorismate + L-Glutamine <=> Anthranilate + Pyruvate + L-Glutamate (R00986, EC 4.1.3.27). Catalysed by anthranilate synthase component I: trpE; anthranilate synthase component II: LCG60_15140.
Step 2: Anthranilate <=> N-(5-Phospho-D-ribosyl)anthranilate. N-(5-Phospho-D-ribosyl)anthranilate + Diphosphate <=> Anthranilate + 5-Phospho-alpha-D-ribose 1-diphosphate (R01073, EC 2.4.2.18). Catalysed by anthranilate phosphoribosyltransferase: trpD (LCG60_15135).
Step 3: N-(5-Phospho-D-ribosyl)anthranilate <=> 1-(2-Carboxyphenylamino)-1-deoxy-D-ribulose 5-phosphate (R03509, EC 5.3.1.24). Catalysed by phosphoribosylanthranilate isomerase: trpF (LCG60_15125).
Step 4: 1-(2-Carboxyphenylamino)-1-deoxy-D-ribulose 5-phosphate <=> Indoleglycerol phosphate. 1-(2-Carboxyphenylamino)-1-deoxy-D-ribulose 5-phosphate <=> Indoleglycerol phosphate + CO2 + H2O (R03508, EC 4.1.1.48). Catalysed by indole-3-glycerol phosphate synthase: trpC (LCG60_15130).
Step 5: Indoleglycerol phosphate <=> L-Tryptophan. L-Serine + Indoleglycerol phosphate <=> L-Tryptophan + D-Glyceraldehyde 3-phosphate + H2O (R02722, EC 4.2.1.20). Catalysed by tryptophan synthase alpha chain: trpA (LCG60_15115); tryptophan synthase beta chain: trpB (LCG60_15120).

Glyoxylate cycle (module M00012, complete in this genome):
Step 1: Acetyl-CoA + Oxaloacetate <=> Citrate. Citrate + CoA <=> Acetyl-CoA + H2O + Oxaloacetate (R00351, EC 2.3.3.1, 2.3.3.5). Catalysed by citrate synthase: mmgD (LCG60_11010); 2-methylcitrate synthase: citZ (LCG60_03975).
Step 2: Citrate <=> cis-Aconitate. Citrate <=> cis-Aconitate + H2O (R01325, EC 4.2.1.3). Catalysed by aconitate hydratase A / 2-methylisocitrate dehydratase: acnA (LCG60_19605).
Step 3: cis-Aconitate <=> Isocitrate. Isocitrate <=> cis-Aconitate + H2O (R01900, EC 4.2.1.3). Catalysed by aconitate hydratase A / 2-methylisocitrate dehydratase: acnA.
Step 4: Isocitrate <=> Glyoxylate. Isocitrate <=> Succinate + Glyoxylate (R00479, EC 4.1.3.1). Catalysed by isocitrate/methylisocitrate lyase: aceA (LCG60_15650).
Step 5: Acetyl-CoA + Glyoxylate <=> (S)-Malate. (S)-Malate + CoA <=> Acetyl-CoA + H2O + Glyoxylate (R00472, EC 2.3.3.9). Catalysed by malate synthase: aceB (LCG60_15655).
Step 6: (S)-Malate <=> Oxaloacetate. (S)-Malate + NAD+ <=> Oxaloacetate + NADH + H+ (R00342, EC 1.1.1.37). Catalysed by malate dehydrogenase: mdh (LCG60_03965).

Threonine biosynthesis, aspartate => homoserine => threonine (module M00018, complete in this genome):
Step 1: L-Aspartate <=> 4-Phospho-L-aspartate. Reaction R00480 (LCG60_13560, dapG), as in step 1 of module M00527.
Step 2: 4-Phospho-L-aspartate <=> L-Aspartate 4-semialdehyde. Reaction R02291 (LCG60_10625, asd), as in step 2 of module M00527.
Step 3: L-Aspartate 4-semialdehyde <=> L-Homoserine. L-Homoserine + NAD+ <=> L-Aspartate 4-semialdehyde + NADH + H+ (R01773, EC 1.1.1.3). Catalysed by homoserine dehydrogenase: LCG60_09715, LCG60_12790, LCG60_22355. Alternatively: L-Homoserine + NADP+ <=> L-Aspartate 4-semialdehyde + NADPH + H+ (R01775, EC 1.1.1.3). Catalysed by homoserine dehydrogenase: LCG60_09715, LCG60_12790, LCG60_22355.
Step 4: L-Homoserine <=> O-Phospho-L-homoserine. ATP + L-Homoserine <=> ADP + O-Phospho-L-homoserine (R01771, EC 2.7.1.39). Catalysed by homoserine kinase: thrB (LCG60_12780).
Step 5: O-Phospho-L-homoserine <=> L-Threonine. O-Phospho-L-homoserine + H2O <=> L-Threonine + Orthophosphate (R01466, EC 4.2.3.1). Catalysed by threonine synthase: thrC (LCG60_12785).

Petrobactin biosynthesis, spermidine => petrobactin (module M01060, complete in this genome):
Step 1: 3-Dehydroshikimate <=> 3,4-Dihydroxybenzoate. 3-Dehydroshikimate <=> 3,4-Dihydroxybenzoate + H2O (R01627, EC 4.2.1.118). Catalysed by 3-dehydroshikimate dehydratase: asbF (LCG60_12700).
Step 2: 3,4-Dihydroxybenzoate => (3,4-Dihydroxybenzoyl)adenylate. ATP + 3,4-Dihydroxybenzoate <=> Diphosphate + (3,4-Dihydroxybenzoyl)adenylate (R12576, EC 6.2.1.62). Catalysed by 3,4-dihydroxybenzoate---[aryl-carrier protein] ligase: asbC (LCG60_12715).
Step 3: (3,4-Dihydroxybenzoyl)adenylate => 3,4-Dihydroxybenzoyl-[aryl-carrier protein]. (3,4-Dihydroxybenzoyl)adenylate + Aryl-carrier protein <=> AMP + 3,4-Dihydroxybenzoyl-[aryl-carrier protein] (R12577, EC 6.2.1.62). Catalysed by 3,4-dihydroxybenzoate---[aryl-carrier protein] ligase: asbC.
Step 4: New starting compound: Spermidine + Citrate => N-Citryl-spermidine. Spermidine + Citrate + ATP <=> N-Citryl-spermidine + AMP + Diphosphate (R12596, EC 6.3.2.-). Catalysed by spermidine-citrate ligase: asbA (LCG60_12725).
Step 5: N-Citryl-spermidine => N8,N'8-Citryl-bis(spermidine). N-Citryl-spermidine + Spermidine + ATP <=> N8,N'8-Citryl-bis(spermidine) + AMP + Diphosphate (R12598, EC 6.3.2.-). Catalysed by 3,4-dihydroxybenzoyl-citryl-spermidine/N-citryl-spermidine--spermidine ligase: asbB (LCG60_12720).
Step 6: N8,N'8-Citryl-bis(spermidine) => N1-(3,4-Dihydroxybenzoyl)-N8,N'8-citryl-bis(spermidine). N8,N'8-Citryl-bis(spermidine) + 3,4-Dihydroxybenzoyl-[aryl-carrier protein] <=> N1-(3,4-Dihydroxybenzoyl)-N8,N'8-citryl-bis(spermidine) + Aryl-carrier protein (R12600). Catalysed by petrobactin synthase: asbE (LCG60_12705).
Step 7: From the product of step 4: N-Citryl-spermidine + 3,4-Dihydroxybenzoyl-[aryl-carrier protein] => N1-(3,4-Dihydroxybenzoyl)-N8-citryl spermidine. N-Citryl-spermidine + 3,4-Dihydroxybenzoyl-[aryl-carrier protein] <=> N1-(3,4-Dihydroxybenzoyl)-N8-citryl spermidine + Aryl-carrier protein (R12597). Catalysed by petrobactin synthase: asbE.
Step 8: N1-(3,4-Dihydroxybenzoyl)-N8-citryl spermidine => N1-(3,4-Dihydroxybenzoyl)-N8,N'8-citryl-bis(spermidine). N1-(3,4-Dihydroxybenzoyl)-N8-citryl spermidine + Spermidine + ATP <=> N1-(3,4-Dihydroxybenzoyl)-N8,N'8-citryl-bis(spermidine) + AMP + Diphosphate (R12599, EC 6.3.2.-). Catalysed by 3,4-dihydroxybenzoyl-citryl-spermidine/N-citryl-spermidine--spermidine ligase: asbB.
Step 9: N1-(3,4-Dihydroxybenzoyl)-N8,N'8-citryl-bis(spermidine) => Petrobactin. N1-(3,4-Dihydroxybenzoyl)-N8,N'8-citryl-bis(spermidine) + 3,4-Dihydroxybenzoyl-[aryl-carrier protein] <=> Petrobactin + Aryl-carrier protein (R12601). Catalysed by petrobactin synthase: asbE.

Pantothenate biosynthesis, valine/L-aspartate => pantothenate (module M00119, complete in this genome):
Step 1: L-Valine <=> 3-Methyl-2-oxobutanoic acid. Reaction R01214 (ilvE), as in step 5 of module M00019.
Step 2: 3-Methyl-2-oxobutanoic acid <=> 2-Dehydropantoate. 5,10-Methylenetetrahydrofolate + 3-Methyl-2-oxobutanoic acid + H2O <=> Tetrahydrofolate + 2-Dehydropantoate (R01226, EC 2.1.2.11). Catalysed by 3-methyl-2-oxobutanoate hydroxymethyltransferase: panB (LCG60_21385).
Step 3: 2-Dehydropantoate <=> (R)-Pantoate. (R)-Pantoate + NADP+ <=> 2-Dehydropantoate + NADPH + H+ (R02472, EC 1.1.1.169). Catalysed by 2-dehydropantoate 2-reductase: panE (LCG60_00705), panE (LCG60_13245).
Step 4: New starting compound: L-Aspartate <=> beta-Alanine. L-Aspartate <=> beta-Alanine + CO2 (R00489, EC 4.1.1.11). Catalysed by aspartate 1-decarboxylase: panD (LCG60_21375).
Step 5: (R)-Pantoate + beta-Alanine <=> Pantothenate. ATP + (R)-Pantoate + beta-Alanine <=> AMP + Diphosphate + Pantothenate (R02473, EC 6.3.2.1). Catalysed by pantoate--beta-alanine ligase: panC (LCG60_21380).

Leucine biosynthesis, 2-oxoisovalerate => 2-oxoisocaproate (module M00432, complete in this genome):
Step 1: 3-Methyl-2-oxobutanoic acid + Acetyl-CoA <=> alpha-Isopropylmalate. alpha-Isopropylmalate + CoA <=> Acetyl-CoA + 3-Methyl-2-oxobutanoic acid + H2O (R01213, EC 2.3.3.13). Catalysed by 2-isopropylmalate synthase: leuA (LCG60_22070).
Step 2: alpha-Isopropylmalate <=> (2R,3S)-3-Isopropylmalate. alpha-Isopropylmalate <=> 2-Isopropylmaleate + H2O (R03968, EC 4.2.1.33). Catalysed by 3-isopropylmalate/(R)-2-methylmalate dehydratase large subunit: leuC (LCG60_22060); 3-isopropylmalate/(R)-2-methylmalate dehydratase small subunit: leuD (LCG60_22055). Then: (2R,3S)-3-Isopropylmalate <=> 2-Isopropylmaleate + H2O (R04001, EC 4.2.1.33). Catalysed by 3-isopropylmalate/(R)-2-methylmalate dehydratase large subunit: leuC; 3-isopropylmalate/(R)-2-methylmalate dehydratase small subunit: leuD.
